Path2Models BMID000000140523: Arachidonic acid metabolism
Organism: Corynebacterium diphtheriae (strain ATCC 27012 / C7 (beta))
2 reactions and 1 gene.
The model assigns no subsystems; reactions are grouped by the KEGG pathway of their KEGG reaction, so a group may be only a fragment of its pathway. Arrows are two-way because the pipeline did not curate directions.

reaction | equation | compartment | EC | gene rule | PMID
MNXR17089_i: Glutathione: 15-HPETE oxidoreductase | 15(S)-HPETE(1-) + 2 glutathione <-> glutathione disulfide(2-) + H2O + 15(S)-HETE(1-) | intracellular | 1.11.1.9 | CDC7B_1896 | -
MNXR60350_i: Glutathione: 5-HPETE oxidoreductase | 2 glutathione + 5(S)-HPTE <-> glutathione disulfide(2-) + H2O + 5-hydroxy-6E,8Z,11Z,14Z-icosatetraenoate | intracellular | 1.11.1.9 | CDC7B_1896 | -